AGORA2 Comamonas aquatica DA1877: Lipopolysaccharide biosynthesis
Organism: Comamonas aquatica DA1877
30 reactions and 12 genes.

reaction | equation | compartment | EC | gene rule | PMID
3-deoxy-D-manno-octulosonic-acid 8-phosphate synthease, reversible | D-Arabinose 5-phosphate + H2O + Phosphoenolpyruvate <-> 3-Deoxy-D-manno-octulosonate 8-phosphate + phosphate | cytosol | 2.5.1.55 | AX13_RS03745 | -
3-deoxy-manno-octulosonate-8-phosphatase | H2O + 3-Deoxy-D-manno-octulosonate 8-phosphate -> 3-Deoxy-D-manno-2-octulosonate + phosphate | cytosol | 3.1.3.45 | AX13_RS01950 | -
3-deoxy-manno-octulosonate cytidylyltransferase | CTP + 3-Deoxy-D-manno-2-octulosonate -> CMP-3-deoxy-D-manno-octulosonate + Diphosphate | cytosol | 2.7.7.38 | AX13_RS00405 | -
3-deoxy-D-manno-octulosonic acid transferase | CMP-3-deoxy-D-manno-octulosonate + KDO-lipid IV(A) <-> CMP + H+ + KDO(2)-lipid IV(A) | cytosol | 2.4.99.13 | - | -
Endotoxin Synthesis (lauroyl transferase) | Dodecanoyl-ACP (n-C12:0ACP) + KDO(2)-lipid IV(A) -> acyl carrier protein + KDO(2)-lipid IV(A) with laurate | cytosol | 2.3.1.- | AX13_RS09070 or AX13_RS09075 | -
Endotoxin Synthesis (myristoyl transferase) | KDO(2)-lipid IV(A) with laurate + Myristoyl-ACP (n-C14:0ACP) -> acyl carrier protein + KDO(2)-lipid (A) | cytosol | 2.3.1.- | - | -
heptosyltransferase I (LPS core synthesis) | ADP-L-glycero-D-manno-heptose + KDO(2)-lipid (A) -> ADP + H+ + heptosyl-kdo2-lipidA | cytosol | 2.4.1.- | - | -
heptosyltransferase II (LPS core synthesis) | ADP-L-glycero-D-manno-heptose + heptosyl-kdo2-lipidA -> ADP + H+ + heptosyl-heptosyl-kdo2-lipidA | cytosol | 2.4.1.- | - | -
LPS heptose kinase I (LPS core synthesis) | ATP + heptosyl-heptosyl-kdo2-lipidA -> ADP + H+ + phospho-heptosyl-heptosyl-kdo2-lipidA | cytosol | 2.7.1.166 | - | -
heptosyltransferase III (LPS core synthesis) | ADP-L-glycero-D-manno-heptose + phospho-heptosyl-heptosyl-kdo2-lipidA -> ADP + H+ + heptosyl-phospho-heptosyl-heptosyl-kdo2-lipidA | cytosol | 2.4.1.- | - | -
LPS heptose kinase II (LPS core synthesis) | ATP + heptosyl-phospho-heptosyl-heptosyl-kdo2-lipidA -> ADP + H+ + phospho-heptosyl-phospho-heptosyl-heptosyl-kdo2-lipidA | cytosol | 2.7.1.167 | - | -
3-deoxy-D-manno-octulosonic acid transferase III (LPS core biosynthesis) | CMP-3-deoxy-D-manno-octulosonate + phospho-heptosyl-phospho-heptosyl-heptosyl-kdo2-lipidA -> CMP + H+ + kdo-phospho-heptosyl-phospho-heptosyl-heptosyl-kdo2-lipidA | cytosol | 2.4.99.12 | - | -
rhamnosyltransferase I (LPS core biosynthesis) | dTDP-L-rhamnose + kdo-phospho-heptosyl-phospho-heptosyl-heptosyl-kdo2-lipidA -> dTDP + H+ + inner core oligosaccharide lipid A (E coli) | cytosol | 2.4.1.- | - | -
glucosyltransferase I (LPS core synthesis) | inner core oligosaccharide lipid A (E coli) + UDPglucose -> glucosyl-inner core oligosaccharide lipid A + H+ + UDP | cytosol | 2.4.1.- | - | -
galactosyltransferase I (LPS core synthesis) | glucosyl-inner core oligosaccharide lipid A + UDPglucose -> galactosyl-glucosyl-inner core oligosaccharide lipid A + H+ + UDP | cytosol | 2.4.1.- | - | -
glucosyltransferase II (LPS core synthesis) | galactosyl-glucosyl-inner core oligosaccharide lipid A + UDPglucose -> glucosyl-galactosyl-glucosyl-inner core oligosaccharide lipid A + H+ + UDP | cytosol | 2.4.1.- | - | -
glucosyltransferase III (LPS core synthesis) | glucosyl-galactosyl-glucosyl-inner core oligosaccharide lipid A + UDPglucose -> glucosyl-glucosyl-galactosyl-glucosyl-inner core oligosaccharide lipid A + H+ + UDP | cytosol | 2.4.1.- | - | -
heptosyltransferase IV (LPS core synthesis) | ADP-L-glycero-D-manno-heptose + glucosyl-glucosyl-galactosyl-glucosyl-inner core oligosaccharide lipid A -> ADP + core oligosaccharide lipid A + H+ | cytosol | 2.4.1.56 | - | -
3-deoxy-D-manno-octulosonic acid transferase | CMP-3-deoxy-D-manno-octulosonate + 2,3,23-Tetrakis(beta-hydroxymyristoyl)-D-glucosaminyl-1,6-beta-D-glucosamine 1,4-bisphosphate -> CMP + H+ + KDO-lipid IV(A) | cytosol | 2.4.99.12 | - | -
sedoheptulose 7-phosphate isomerase (reversible) | Sedoheptulose 7-phosphate <-> D-Glycero-D-manno-heptose 7-phosphate | cytosol | 5.3.1.- | - | -
D-glycero-D-manno-heptose 7-phosphate kinase | ATP + D-Glycero-D-manno-heptose 7-phosphate -> ADP + D-Glycero-D-manno-heptose 1,7-bisphosphate + H+ | cytosol | 2.7.1.167, 2.7.7.70 | - | -
D-glycero-D-manno-heptose 1,7-bisphosphate phosphatase | D-Glycero-D-manno-heptose 1,7-bisphosphate + H2O -> D-Glycero-D-manno-heptose 1-phosphate + phosphate | cytosol | 3.1.3.82, 3.1.3.83 | AX13_RS08775 | -
D-glycero-D-manno-hepose 1-phosphate adenyltransferase | ATP + D-Glycero-D-manno-heptose 1-phosphate + H+ -> ADP-D-glycero-D-manno-heptose + Diphosphate | cytosol | 2.7.1.167, 2.7.7.70 | - | -
ADP-D-glycero-D-manno-heptose epimerase | ADP-D-glycero-D-manno-heptose -> ADP-L-glycero-D-manno-heptose | cytosol | 5.1.3.20 | - | -
dTDP-4-dehydrorhamnose reductase, reversible | dTDP-4-dehydro-6-deoxy-L-mannose(2-) + H+ + NADPH <-> dTDP-L-rhamnose + NADP+ | cytosol | 1.1.1.133 | AX13_RS08740 | -
UDP-3-O-acetylglucosamine deacetylase | H2O + UDP-3-O-(3-hydroxytetradecanoyl)-N-acetylglucosamine -> Acetate + UDP-3-O-(3-hydroxytetradecanoyl)-D-glucosamine | cytosol | 3.5.1.108 | AX13_RS02760 | -
UDP-3-O-(3-hydroxymyristoyl)glucosamine acyltransferase | (R)-3-Hydroxytetradecanoyl-[acyl-carrier protein] + UDP-3-O-(3-hydroxytetradecanoyl)-D-glucosamine -> acyl carrier protein + H+ + UDP-2,3-bis(3-hydroxytetradecanoyl)glucosamine | cytosol | 2.3.1.191 | AX13_RS07435 | -
Lipid A disaccaride synthase | 2,3-Bis(3-hydroxytetradecanoyl)-beta-D-glucosaminyl 1-phosphate + UDP-2,3-bis(3-hydroxytetradecanoyl)glucosamine -> H+ + Lipid A Disaccharide + UDP | cytosol | 2.4.1.182 | AX13_RS07420 | -
Tetraacyldisaccharide 4kinase | ATP + Lipid A Disaccharide -> ADP + H+ + 2,3,23-Tetrakis(beta-hydroxymyristoyl)-D-glucosaminyl-1,6-beta-D-glucosamine 1,4-bisphosphate | cytosol | 2.7.1.130 | AX13_RS00395 | -
UDP-sugar hydrolase | H2O + UDP-2,3-bis(3-hydroxytetradecanoyl)glucosamine -> 2 H+ + 2,3-Bis(3-hydroxytetradecanoyl)-beta-D-glucosaminyl 1-phosphate + UMP | cytosol | 3.6.1.45 | AX13_RS14895 | -